AGORA2 Escherichia coli EC1848: Terpenoid backbone biosynthesis
Organism: Escherichia coli EC1848
20 reactions and 17 genes.

1. 1-deoxy-D-xylulose 5-phosphate synthase (DXPS), EC 4.1.3.37
   Glyceraldehyde 3-phosphate + H+ + Pyruvate → CO2 + 1-deoxy-D-xylulose 5-phosphate  (cytosol)
   Genes: 1005543.3.695.peg

2. 1-deoxy-D-xylulose reductoisomerase, reversible (DXPRIr), EC 1.1.1.267
   1-deoxy-D-xylulose 5-phosphate + H+ + NADPH ⇌ 2-C-methyl-D-erythritol 4-phosphate + NADP+  (cytosol)
   Genes: BC05_RS23165 or WP_000811924.1

3. 2-C-methyl-D-erythritol 4-phosphate cytidylyltransferase (MEPCT), EC 2.7.7.60
   2-C-methyl-D-erythritol 4-phosphate + CTP + H+ → 4-(cytidine 5-diphospho)-2-C-methyl-D-erythritol + Diphosphate  (cytosol)
   Genes: BC05_RS07670 or WP_000246158.1

4. 4-(cytidine 5-diphospho)-2-C-methyl-D-erythritol kinase (CDPMEK), EC 2.7.1.148
   4-(cytidine 5-diphospho)-2-C-methyl-D-erythritol + ATP → 2-phospho-4-(cytidine 5-diphospho)-2-C-methyl-D-erythritol + ADP + H+  (cytosol)
   Genes: BC05_RS16480

5. 2-C-methyl-D-erythritol 2,4-cyclodiphosphate synthase (MECDPS), EC 4.6.1.12
   2-phospho-4-(cytidine 5-diphospho)-2-C-methyl-D-erythritol → 2-C-methyl-D-erythritol 2,4-cyclodiphosphate + CMP  (cytosol)
   Genes: WP_001219242.1 or BC05_RS07675

6. 2C-methyl-D-erythritol 2,4 cyclodiphosphate dehydratase (MECDPDH2), EC 1.17.7.1
   2-C-methyl-D-erythritol 2,4-cyclodiphosphate + NADH → 1-hydroxy-2-methyl-2-(E)-butenyl 4-diphosphate + H2O + NAD+  (cytosol)
   Genes: BC05_RS08655

7. 1-hydroxy-2-methyl-2-(E)-butenyl 4-diphosphate reductase (dmpp) (DMPPS), EC 1.17.1.2
   1-hydroxy-2-methyl-2-(E)-butenyl 4-diphosphate + H+ + NADH → Dimethylallyl diphosphate + H2O + NAD+  (cytosol)
   Genes: WP_001166395.1 or BC05_RS23855

8. Dimethylallyl-diphosphate:aspulvinone-E dimethylallyltransferase (DMADPMAT)
   Aspulvinone E + 2 Dimethylallyl diphosphate ⇌ Aspulvinone H + 2 Diphosphate  (cytosol)
   Genes: BC05_RS01105

9. 4-hydroxy-3-methylbut-2-enyl diphosphate reductase (NADP), reversible (DMPPS2r), EC 1.17.1.2
   1-hydroxy-2-methyl-2-(E)-butenyl 4-diphosphate + H+ + NADPH ⇌ Dimethylallyl diphosphate + H2O + NADP+  (cytosol)
   Genes: WP_001166395.1 or BC05_RS23855

10. dimethylallyl-diphosphate:leachianone-G 2-dimethylallyltransferase (LCNGDMAT)
   Dimethylallyl diphosphate + Leachianone G ⇌ Diphosphate + Sophoraflavanone G  (cytosol)
   Genes: BC05_RS00385

11. dimethylallyl-diphosphate:naringenin 8-dimethylallyltransferase (NGNDMAT)
   Dimethylallyl diphosphate + Naringenin ⇌ Flavaprenin + Diphosphate  (cytosol)
   Genes: BC05_RS01670

12. 1-hydroxy-2-methyl-2-(E)-butenyl 4-diphosphate reductase (ipdp) (IPDPS), EC 1.17.1.2
   1-hydroxy-2-methyl-2-(E)-butenyl 4-diphosphate + H+ + NADH → H2O + Isopentenyl diphosphate + NAD+  (cytosol)
   Genes: BC05_RS23855 or WP_001166395.1

13. geranylgeranyltranstransferase (GGTT), EC 2.5.1.81
   2-trans,6-trans,10-trans-geranylgeranyl diphosphate(3-) + Isopentenyl diphosphate → all-trans-Pentaprenyl diphosphate + Diphosphate  (cytosol)
   Genes: BC05_RS05470 or WP_001047341.1

14. trans-pentaprenyltranstransferase (PPTT), EC 2.5.1.90
   Isopentenyl diphosphate + all-trans-Pentaprenyl diphosphate → all-trans-Hexaprenyl diphosphate + Diphosphate  (cytosol)
   Genes: WP_001047341.1 or BC05_RS05470

15. trans-hexaprenyltranstransferase (HEXTT), EC 2.5.1.30
   all-trans-Hexaprenyl diphosphate + Isopentenyl diphosphate → all-trans-Heptaprenyl diphosphate + Diphosphate  (cytosol)
   Genes: BC05_RS05470 or WP_001047341.1

16. all-trans-Heptaprenyltransferase (HETT), EC 2.5.1.90
   all-trans-Heptaprenyl diphosphate + Isopentenyl diphosphate → all-trans-Octaprenyl diphosphate + Diphosphate  (cytosol)
   Genes: BC05_RS05470 or WP_001047341.1

17. prenyl transferase (PREN), EC 2.5.1.30
   Farnesyl diphosphate + 4 Isopentenyl diphosphate → all-trans-Heptaprenyl diphosphate + 4 Diphosphate  (cytosol)

18. isopentenyl-diphosphateNAD(P)+ oxidoreductase (IPDPS2), EC 1.17.1.2
   1-hydroxy-2-methyl-2-(E)-butenyl 4-diphosphate + H+ + NADPH → H2O + Isopentenyl diphosphate + NADP+  (cytosol)
   Genes: WP_001166395.1 or BC05_RS23855

19. S-prenyl-L-cysteine:oxygen oxidoreductase (PCYSOR)
   H2O + O2 + Prenyl-L-cysteine → L-cysteine + Hydrogen peroxide + Prenal  (cytosol)
   Genes: WP_001301936.1

20. solanesyl-diphosphate:4-hydroxybenzoate nonaprenyltransferase (SDPNPT)
   4-hydroxybenzoate + all-trans-Nonaprenyl diphosphate; solanesyl diphosphate ⇌ Nonaprenyl-4-hydroxybenzoate + Diphosphate  (cytosol)
   Genes: BC05_RS01105